mitomodels (opencobra/cobratoolbox): Methionine and cysteine metabolism
Organism: Homo sapiens
10 reactions and 4 genes.

- Proton + 2-Oxoglutarate + 3-Sulfino-L-Alanine => L-Glutamate + 3-Sulfinopyruvate in the mitochondrion. 3-Sulfino-Alanine Transaminase (Irreversible), Mitochondrial (EC 2.6.1.1), encoded by GOT2. PMID 3346220. MM. activity measured in rat, 3-sulfinoalanine is substrate found in human brain
- Water + 3-Sulfinopyruvate => Proton + Pyruvate + Sulfite in the mitochondrion. 3-Sulfinopyruvate Hydrolase (Spotaneous Reaction), Mitochondrial (EC 3.13.1), no gene assigned. PMID 3346220.
- Water + Oxygen + Sulfite => Hydrogen Peroxide + Sulfate in the mitochondrion. Sulfite:Oxygen Oxidoreductase (EC 1.8.3.1), encoded by SUOX. PMID 12763039, 16475804, 17459792.
- 2-Oxoglutarate + L-Cysteine <=> L-Glutamate + 3-Mercaptopyruvate in the mitochondrion. Cysteine Transaminase, Mitochondrial (EC 2.6.1.3), encoded by GOT2. PMID 15189131, 754189.
- 2-Oxoglutarate + L-Cysteic Acid <=> L-Glutamate + 3-Sulfonatopyruvate in the mitochondrion. L-Cysteate:2-Oxoglutarate Aminotransferase, Mitochondrial (EC 2.6.1.1), encoded by GOT2. PMID 3346220. described in PMID: 3346220 and KEGG  MM
- Nicotinamide Adenine Dinucleotide + (S)-3-Sulfonatolactate <=> Proton + Nicotinamide Adenine Dinucleotide - Reduced + 3-Sulfonatopyruvate in the mitochondrion. L-Sulfolactate Dehydrogenase (NAD+), Mitochondrial (EC 1.1.1.37), encoded by MDH2. PMID 15758220, 3346220. AMF EC: 1.1.1.272
- Water [cytosol] + Sulfite [cytosol] + 2 Ferricytochrome C [mitochondrion] => 2 Proton [cytosol] + 2 Ferrocytochrome C [mitochondrion] + Sulfate [cytosol]. Sulfite Oxidase (EC 2.3.1.21), encoded by SUOX. PMID 14729666. MM/TDV; r0140
- Acetyl Coenzyme A + L-Methionine <=> Proton + Coenzyme A + N-Acetylmethionine in the mitochondrion. Amino-Acid N-Acetyltransferase (EC 2.3.1.1), encoded by NAGS. PMID 12459178, 12594532.
- Acetyl Coenzyme A + L-Cystathionine <=> Proton + Coenzyme A + N-Acetyl-L-Cystathionine in the mitochondrion. Amino-Acid N-Acetyltransferase (EC 2.3.1.1), encoded by NAGS. PMID 7126172.
- Acetyl Coenzyme A + L-Cysteine <=> Proton + Coenzyme A + N-Acetyl-L-Cysteine in the mitochondrion. Amino-Acid N-Acetyltransferase (EC 2.3.1.1), encoded by NAGS. PMID 7126172, 8898873.

Genes: GOT2, MDH2, SUOX, NAGS